Bacteroides thetaiotaomicron VPI-5482 (cgj-tang/MAMBO_MCMC_run): Alternate Carbon Metabolism
Organism: Bacteroides thetaiotaomicron
57 reactions and 100 genes.
The model file names no subsystems; reactions are grouped by the subsystem or pathway that their identifiers have in BiGG, VMH, KEGG or MetaCyc, so a group may be only a fragment of its pathway.

1. S-Propane-1,2-diol facilitated transport (12PPDt)
   (S)-propane-1,2-diol [extracellular] ⇌ (S)-propane-1,2-diol [cytosol]

2. lacaldehyde reductase (S-propane-1,2-diol forming) (LCARS), EC 1.1.1.77
   proton + (S)-lactaldehyde + Nicotinamide adenine dinucleotide - reduced ⇌ (S)-propane-1,2-diol + Nicotinamide adenine dinucleotide  (cytosol)
   Genes: 6666666.58896.peg.4017 [g440]

3. arabinose-5-phosphate isomerase (A5PISO), EC 5.3.1.13
   D-ribulose 5-phosphate(2-) ⇌ D-Arabinose 5-phosphate  (cytosol)
   Genes: 6666666.58896.peg.3536 [g21]

4. adenosine hydrolase (ADNUC), EC 3.2.2.8
   Adenosine + Water → Adenine + D-ribose  (cytosol)
   Genes: 6666666.58896.peg.2999 [g58]

5. ribokinase (RBK), EC 2.7.1.15
   ATP + D-ribose → ADP + proton + alpha-D-Ribose 5-phosphate  (cytosol)
   Genes: 6666666.58896.peg.3819 [g244] or 6666666.58896.peg.2990 [g245] or 6666666.58896.peg.2995 [g246] or 6666666.58896.peg.2994 [g247]

6. N-acetylglucosamine-6-phosphate deacetylase (AGDC), EC 3.5.1.25
   N-acetyl-D-glucosamine 6-phosphate(2-) + Water → acetate + D-Glucosamine 6-phosphate  (cytosol)
   Genes: 6666666.58896.peg.3831 [g65] or 6666666.58896.peg.711 [g66] or 6666666.58896.peg.712 [g67]

7. glucosamine-6-phosphate deaminase (G6PDA), EC 3.5.99.6
   D-Glucosamine 6-phosphate + Water → D-Fructose 6-phosphate + Ammonium  (cytosol)
   Genes: 6666666.58896.peg.3844 [g297] or 6666666.58896.peg.4401 [g298] or 6666666.58896.peg.3830 [g299] or 6666666.58896.peg.276 [g300]

8. mannose-6-phosphate isomerase (MAN6PI), EC 5.3.1.8
   D-Mannose 6-phosphate ⇌ D-Fructose 6-phosphate  (cytosol)
   Genes: 6666666.58896.peg.394 [g462]

9. alcohol dehydrogenase (methanol) (ALCD1), EC 1.1.1.1
   methanol + Nicotinamide adenine dinucleotide ⇌ formaldehyde + proton + Nicotinamide adenine dinucleotide - reduced  (cytosol)

10. alcohol dehydrogenase (glycerol) (ALCD19), EC 1.1.1.1
   D-Glyceraldehyde + proton + Nicotinamide adenine dinucleotide - reduced ⇌ Glycerol + Nicotinamide adenine dinucleotide  (cytosol)
   Genes: 6666666.58896.peg.4716 [g98] or 6666666.58896.peg.3861 [g99]

11. altronate hydrolase (ALTRH), EC 4.2.1.7
   D-Altronate → 2-Dehydro-3-deoxy-D-gluconate + Water  (cytosol)
   Genes: 6666666.58896.peg.509 [g100]

12. 2-dehydro-3-deoxygluconokinase (DDGLK), EC 2.7.1.178, 2.7.1.45
   2-Dehydro-3-deoxy-D-gluconate + ATP → 2-Dehydro-3-deoxy-D-gluconate 6-phosphate + ADP + proton  (cytosol)
   Genes: 6666666.58896.peg.511 [g216]

13. L-arabinose isomerase (ARAI), EC 5.3.1.4
   L-arabinose ⇌ L-Ribulose  (cytosol)
   Genes: 6666666.58896.peg.373 [g118]

14. L-ribulokinase (L-ribulose) (RBK_L1), EC 2.7.1.16
   ATP + L-Ribulose → ADP + proton + L-Ribulose 5-phosphate  (cytosol)
   Genes: 6666666.58896.peg.371 [g620]

15. L-ribulose-phosphate 4-epimerase (RBP4E), EC 5.1.3.4
   L-Ribulose 5-phosphate ⇌ D-xylulose 5-phosphate(2-)  (cytosol)
   Genes: 6666666.58896.peg.375 [g621]

16. Deoxyribokinase (DRBK), EC 2.7.1.15
   ATP + 2-deoxy-D-ribose → 2-deoxy-D-ribose 5-phosphate(2-) + ADP + proton  (cytosol)
   Genes: 6666666.58896.peg.3819 [g244] or 6666666.58896.peg.2990 [g245] or 6666666.58896.peg.2995 [g246] or 6666666.58896.peg.2994 [g247]

17. L-fucose isomerase (FCI), EC 5.3.1.25
   L-fucose ⇌ L-fuculose  (cytosol)
   Genes: 6666666.58896.peg.1353 [g271]

18. L-fuculokinase (FCLK), EC 2.7.1.51
   ATP + L-fuculose → ADP + L-Fuculose 1-phosphate + proton  (cytosol)
   Genes: 6666666.58896.peg.1355 [g272]

19. L-fuculose 1-phosphate aldolase (FCLPA), EC 4.1.2.17
   L-Fuculose 1-phosphate ⇌ Dihydroxyacetone phosphate + (S)-lactaldehyde  (cytosol)
   Genes: 6666666.58896.peg.1354 [g273]

20. alkaline phosphatase (ALKP), EC 3.1.3.1
   Dihydroxyacetone phosphate + Water → glycerone + hydrogenphosphate  (cytosol)
   Genes: 6666666.58896.peg.3955 [g17] or 6666666.58896.peg.34 [g18] or 6666666.58896.peg.4652 [g19]

21. glycerol-3-phosphate dehydrogenase (NADP) (G3PD2), EC 1.1.1.94
   Glycerol 3-phosphate + Nicotinamide adenine dinucleotide phosphate ⇌ Dihydroxyacetone phosphate + proton + Nicotinamide adenine dinucleotide phosphate - reduced  (cytosol)
   Genes: 6666666.58896.peg.2281 [g294]

22. Rhamnulose-1-phosphate aldolase (RMPA), EC 4.1.2.19
   L-Rhamnulose 1-phosphate ⇌ Dihydroxyacetone phosphate + (S)-lactaldehyde  (cytosol)
   Genes: 6666666.58896.peg.4016 [g627]

23. Tagatose-bisphosphate aldolase (TGBPA), EC 4.1.2.40
   D-Tagatose 1,6-biphosphate ⇌ Dihydroxyacetone phosphate + Glyceraldehyde 3-phosphate  (cytosol)

24. fructose-1-phosphate kinase (FRUK), EC 2.7.1.56
   ATP + D-Fructose 1-phosphate → ADP + D-Fructose 1,6-bisphosphate + proton  (cytosol)

25. a-galactosidase (melibiose) (GALS3), EC 3.2.1.22
   Water + Melibiose → D-Galactose + D-glucose  (cytosol)
   Genes: 6666666.58896.peg.3346 [g308] or 6666666.58896.peg.3276 [g309] or 6666666.58896.peg.3645 [g310] or 6666666.58896.peg.3348 [g311] or 6666666.58896.peg.3046 [g312]

26. xylose isomerase (XYLI2), EC 5.3.1.5
   D-glucose ⇌ D-Fructose  (cytosol)
   Genes: 6666666.58896.peg.839 [g722]

27. hexokinase (D-fructose:ATP) (HEX7), EC 2.7.1.1
   ATP + D-Fructose → ADP + D-Fructose 6-phosphate + proton  (cytosol)
   Genes: 6666666.58896.peg.3535 [g361] or 6666666.58896.peg.1870 [g362]

28. glucuronate isomerase (D-glucuronate) (GUI1), EC 5.3.1.12
   D-glucuronate ⇌ D-Fructuronate  (cytosol)
   Genes: 6666666.58896.peg.870 [g112]

29. Mannonate oxidoreductase (MANAO), EC 1.1.1.57
   D-Mannonate + Nicotinamide adenine dinucleotide ⇌ D-Fructuronate + proton + Nicotinamide adenine dinucleotide - reduced  (cytosol)
   Genes: 6666666.58896.peg.1527 [g463] or 6666666.58896.peg.142 [g464]

30. glucuronate isomerase (D-galacturonate) (GUI2), EC 5.3.1.12
   D-Galacturonate ⇌ D-Tagaturonate  (cytosol)
   Genes: 6666666.58896.peg.870 [g112]

31. tagaturonate reductase (TAGURr), EC 1.1.1.58
   D-Altronate + Nicotinamide adenine dinucleotide ⇌ proton + Nicotinamide adenine dinucleotide - reduced + D-Tagaturonate  (cytosol)
   Genes: 6666666.58896.peg.872 [g650]

32. hexokinase (D-mannose:ATP) (HEX4), EC 2.7.1.7
   ATP + D-Mannose → ADP + proton + D-Mannose 6-phosphate  (cytosol)

33. b-galactosidase (LACZ), EC 3.2.1.23
   Water + Lactose → D-Galactose + D-glucose  (cytosol)
   Genes: 6666666.58896.peg.3752 [g406] or 6666666.58896.peg.4988 [g407] or 6666666.58896.peg.2355 [g408] or 6666666.58896.peg.2269 [g409] or 6666666.58896.peg.4461 [g410] or 6666666.58896.peg.4411 [g411] or 6666666.58896.peg.3117 [g412] or 6666666.58896.peg.3397 [g413] or 6666666.58896.peg.1044 [g414] or 6666666.58896.peg.2354 [g415] or 6666666.58896.peg.1035 [g416] or 6666666.58896.peg.3167 [g417] or 6666666.58896.peg.3520 [g418] or 6666666.58896.peg.483 [g419] or 6666666.58896.peg.1733 [g420] or 6666666.58896.peg.2867 [g421] or 6666666.58896.peg.4434 [g422] or 6666666.58896.peg.3570 [g423] or 6666666.58896.peg.3933 [g424] or 6666666.58896.peg.4439 [g425] or 6666666.58896.peg.4319 [g426] or 6666666.58896.peg.3521 [g427] or 6666666.58896.peg.4430 [g428] or 6666666.58896.peg.4526 [g429] or 6666666.58896.peg.4428 [g430] or 6666666.58896.peg.1734 [g431] or 6666666.58896.peg.3304 [g432] or 6666666.58896.peg.308 [g433] or 6666666.58896.peg.4971 [g434] or 6666666.58896.peg.1045 [g435] or 6666666.58896.peg.1049 [g436] or 6666666.58896.peg.3328 [g437] or 6666666.58896.peg.3899 [g438] or 6666666.58896.peg.798 [g439]

34. Maltodextrin glucosidase (maltotriose) (MLTG1), EC 3.2.1.20
   Water + maltotriose → D-glucose + Maltose  (cytosol)

35. Amylomaltase (maltotriose) (AMALT1), EC 2.4.1.25
   Maltose + maltotriose → D-glucose + Maltotetraose  (cytosol)
   Genes: 6666666.58896.peg.2307 [g101]

36. Amylomaltase (maltotetraose) (AMALT2), EC 2.4.1.25
   Maltose + Maltotetraose → D-glucose + maltopentaose  (cytosol)
   Genes: 6666666.58896.peg.2307 [g101]

37. Amylomaltase (maltopentaose) (AMALT3), EC 2.4.1.25
   Maltose + maltopentaose → D-glucose + Maltohexaose  (cytosol)
   Genes: 6666666.58896.peg.2307 [g101]

38. Amylomaltase (maltohexaose) (AMALT4), EC 2.4.1.25
   Maltose + Maltohexaose → D-glucose + maltoheptaose  (cytosol)
   Genes: 6666666.58896.peg.2307 [g101]

39. maltose O-acetyltransferase (MALTATr), EC 2.3.1.79
   Acetyl-CoA + Maltose ⇌ Acetyl-maltose + Coenzyme A  (cytosol)
   Genes: 6666666.58896.peg.4123 [g457]

40. methylmalonyl-CoA epimerase (MME), EC 5.1.99.1
   (R)-methylmalonyl-CoA(5-) ⇌ (S)-methylmalonyl-CoA(5-)  (cytosol)
   Genes: 6666666.58896.peg.1797 [g485]

41. Methylmalonyl-CoA decarboxylase (MMCD), EC 4.1.1.9
   proton + (S)-methylmalonyl-CoA(5-) → carbon dioxide + Propanoyl-CoA  (cytosol)
   Genes: 6666666.58896.peg.1801 [g482] or 6666666.58896.peg.4705 [g483] or 6666666.58896.peg.1798 [g484]

42. Phosphate acetyltransferase (PTA2), EC 2.3.1.8
   hydrogenphosphate + Propanoyl-CoA → Coenzyme A + Propanoyl phosphate  (cytosol)
   Genes: 6666666.58896.peg.3940 [g608]

43. Propionate kinase (PPAKr), EC 2.7.2.1
   ADP + Propanoyl phosphate ⇌ ATP + propionate  (cytosol)
   Genes: 6666666.58896.peg.3941 [g42]

44. D-mannonate hydrolyase (MNNH), EC 4.2.1.8
   D-Mannonate → 2-Dehydro-3-deoxy-D-gluconate + Water  (cytosol)
   Genes: 6666666.58896.peg.1526 [g487] or 6666666.58896.peg.141 [g488]

45. 2-Oxobutanoate formate lyase (OBTFL), EC 2.3.1.54
   2-Oxobutanoate + Coenzyme A → Formate + Propanoyl-CoA  (cytosol)
   Genes: 6666666.58896.peg.3153 [g527] or 6666666.58896.peg.5043 [g528]

46. Phosphofructokinase (PFK_2), EC 2.7.1.11
   ATP + D-Tagatose 6-phosphate → ADP + proton + D-Tagatose 1,6-biphosphate  (cytosol)
   Genes: 6666666.58896.peg.2215 [g553] or 6666666.58896.peg.1162 [g552] or 6666666.58896.peg.3587 [g554]

47. Phosphoglycolate phosphatase (PGLYCP), EC 3.1.3.18
   2-phosphonatoglycolate(3-) + Water → glycolate + hydrogenphosphate  (cytosol)
   Genes: 6666666.58896.peg.4603 [g564] or 6666666.58896.peg.4465 [g565]

48. L-rhamnose isomerase (RMI), EC 5.3.1.14
   L-Rhamnose ⇌ L-Rhamnulose  (cytosol)
   Genes: 6666666.58896.peg.4014 [g623]

49. rhamnulokinase (RMK), EC 2.7.1.5
   ATP + L-Rhamnulose → ADP + proton + L-Rhamnulose 1-phosphate  (cytosol)
   Genes: 6666666.58896.peg.4013 [g624]

50. sucrose hydrolyzing enzyme (SUCR), EC 3.2.1.26
   Water + Sucrose → D-Fructose + D-glucose  (cytosol)

51. alpha,alpha-trehalase (TREH), EC 3.2.1.28
   Water + Trehalose → 2 D-glucose  (cytosol)

52. tartronate semialdehyde reductase (TRSARr), EC 1.1.1.60
   2-Hydroxy-3-oxopropanoate + proton + Nicotinamide adenine dinucleotide - reduced ⇌ D-glycerate + Nicotinamide adenine dinucleotide  (cytosol)

53. UDPglucose 4-epimerase (UDPG4E), EC 5.1.3.2
   UDPglucose ⇌ UDP-D-galactose(2-)  (cytosol)
   Genes: 6666666.58896.peg.3083 [g700] or 6666666.58896.peg.655 [g701]

54. UDPglucose--hexose-1-phosphate uridylyltransferase (UGLT), EC 2.7.7.12
   (2R,3R,4S,5R,6R)-3,4,5-trihydroxy-6-(hydroxymethyl)oxan-2-yl phosphate + UDPglucose ⇌ D-Glucose 1-phosphate + UDP-D-galactose(2-)  (cytosol)

55. phosphoglucomutase (PGMT), EC 5.4.2.2
   D-Glucose 1-phosphate ⇌ D-Glucose 6-phosphate  (cytosol)
   Genes: 6666666.58896.peg.1649 [g569]

56. xylose isomerase (XYLI1), EC 5.3.1.5
   aldehydo-D-xylose ⇌ D-xylulose  (cytosol)
   Genes: 6666666.58896.peg.839 [g722]

57. xylulokinase (XYLK), EC 2.7.1.17
   ATP + D-xylulose → ADP + proton + D-xylulose 5-phosphate(2-)  (cytosol)
   Genes: 6666666.58896.peg.4715 [g723] or 6666666.58896.peg.838 [g724]